One subsystem of Gut microbiome atlas model msp_0696, a genome-scale metabolic model of Acidaminococcus fermentans (metagenomic species pangenome msp_0696): 16 reactions.
The model file names no subsystems; reactions are grouped by the subsystem or pathway that their identifiers have in BiGG, VMH, KEGG or MetaCyc, so a group may be only a fragment of its pathway.

1. (R)-Mevalonate:NAD+ oxidoreductase (CoA-acetylating), EC 1.1.1.88
   2 NAD + CoA + Mevalonic acid <-> 2 NADH + 2 H+ + HMG-CoA  (cytosol)

2. ATP:(R)-5-phosphomevalonate phosphotransferase, EC 2.7.4.2
   ATP + 5-phosphomevalonate <-> ADP + 5-diphosphomevalonate  (cytosol)

3. ATP:(R)-5-diphosphomevalonate carboxy-lyase (dehydrating), EC 4.1.1.33
   ATP + 5-diphosphomevalonate -> ADP + Phosphate + CO2 + Isopentenyldiphosphate  (cytosol)

4. Isopentenyl-diphosphate delta3-delta2-isomerase, EC 5.3.3.2
   Isopentenyldiphosphate <-> DMAPP  (cytosol)

5. Dimethylallyl-diphosphate:isopentenyl-diphosphate, EC 2.5.1.1, 2.5.1.10, 2.5.1.29
   Isopentenyldiphosphate + DMAPP -> PPi + Geranyldiphosphate  (cytosol)

6. Geranyl-diphosphate:isopentenyl-diphosphate geranyltrans-transferase, EC 2.5.1.1, 2.5.1.10, 2.5.1.29
   Isopentenyldiphosphate + Geranyldiphosphate -> PPi + Farnesyldiphosphate  (cytosol)

7. trans,trans-Farnesyl-diphosphate:isopentenyl-diphosphate, EC 2.5.1.29
   Isopentenyldiphosphate + Farnesyldiphosphate -> PPi + Geranylgeranyl diphosphate  (cytosol)

8. decaprenyl synthase, EC 2.5.1.91
   7 Isopentenyldiphosphate + Farnesyldiphosphate -> 7 PPi + all trans Decaprenyl diphosphate  (cytosol)

9. di-trans,poly-cis-Decaprenyl-diphosphate:isopentenyl-diphosphate, EC 2.5.1.31
   7 Isopentenyldiphosphate + trans,trans,cis-Geranylgeranyl diphosphate -> 7 PPi + Bactoprenyl diphosphate  (cytosol)

10. CTP: 2-C-Methyl-D-erythritol 4-phosphate cytidylyltransferase, EC 2.7.7.60
   CTP + 2-C-methyl-D-erythritol4-phosphate <-> PPi + 4--cytidine5-diphospho-2-C-methyl-D-erythritol  (cytosol)

11. ATP: 4-(Cytidine 5'-diphospho)-2-C-methyl-D-erythritol, EC 2.7.1.148
   ATP + 4--cytidine5-diphospho-2-C-methyl-D-erythritol <-> ADP + 2-phospho-4--cytidine5-diphospho-2-C-methyl-D-erythritol  (cytosol)

12. 2-Phospho-4-(cytidine 5'-diphospho)-2-C-methyl-D-erythritol, EC 4.6.1.12
   CMP + 2-C-methyl-D-erythritol2-4-cyclodiphosphate -> 2-phospho-4--cytidine5-diphospho-2-C-methyl-D-erythritol  (cytosol)

13. 1-Deoxy-D-xylulose-5-phosphate isomeroreductase, EC 1.1.1.267
   NADP + 2-C-methyl-D-erythritol4-phosphate <-> NADPH + H+ + 1-deoxy-D-xylulose5-phosphate  (cytosol)

14. (E)-4-hydroxy-3-methylbut-2-en-1-yl-diphosphate:oxidized ferredoxinoxidoreductase (hydrating), EC 1.17.7.1
   2-C-methyl-D-erythritol2-4-cyclodiphosphate + 2 Reducedferredoxin <-> H2O + 1-Hydroxy-2-methyl-2-butenyl 4-diphosphate + 2 Oxidizedferredoxin  (cytosol)

15. isopentenyl-diphosphate:NAD(P)+ oxidoreductase, EC 1.17.1.2
   NADPH + H+ + 1-Hydroxy-2-methyl-2-butenyl 4-diphosphate -> H2O + NADP + Isopentenyldiphosphate  (cytosol)

16. 1-hydroxy-2-methyl-2-(E)-butenyl 4-diphosphate reductase (dmpp), EC 1.17.1.2
   NADH + H+ + 1-Hydroxy-2-methyl-2-butenyl 4-diphosphate -> H2O + NAD + DMAPP  (cytosol)

Subsystem: Terpenoid backbone biosynthesis